Path2Models BMID000000140356: D-Arginine and D-ornithine metabolism
Organism: Azospirillum lipoferum (strain 4B)
3 reactions and 1 gene.
The model assigns no subsystems; reactions are grouped by the KEGG pathway of their KEGG reaction, so a group may be only a fragment of its pathway. Arrows are two-way because the pipeline did not curate directions.

reaction | equation | compartment | EC | gene rule | PMID
D-Arginine:2-oxoglutarate aminotransferase | D-argininium(1+) + a 2-oxocarboxylate <-> 5-guanidino-2-oxopentanoate + a D-amino acid | intracellular | 2.6.1.21 | AZOLI_p20286 | -
D-Ornithine:2-oxoglutarate aminotransferase | D-ornithinium(1+) + a 2-oxocarboxylate <-> 5-amino-2-oxopentanoic acid zwitterion + a D-amino acid | intracellular | 2.6.1.21 | AZOLI_p20286 | -
D-Ornithine:oxygen oxidoreductase (deaminating) | NH4(+) + 5-amino-2-oxopentanoic acid zwitterion + hydrogen peroxide <-> D-ornithinium(1+) + H2O + dioxygen | intracellular | 1.4.3.3 | AZOLI_p20286 | -